One subsystem of EMBL GEMs Sneathia sanguinegens CCUG41628, a genome-scale metabolic model of Sneathia sanguinegens CCUG41628: 3 reactions and 2 genes.
The model file names no subsystems; reactions are grouped by the subsystem or pathway that their identifiers have in BiGG, VMH, KEGG or MetaCyc, so a group may be only a fragment of its pathway.

1. Murein polymerizing transglycosylase
   2 Undecaprenyl-diphospho-N-acetylmuramoyl-(N-acetylglucosamine)-L-ala-D-glu-meso-2,6-diaminopimeloyl-D-ala-D-ala [cytosol] => 2 H+ [cytosol] + 2 Undecaprenyl diphosphate [cytosol] + Two linked disacharide pentapeptide murein units (uncrosslinked, middle of chain) [periplasm]
   Genes: ABZU13_RS06225 [WP_066728786_1] or WP_066729826.1

2. Murein crosslinking transpeptidase 1B:(A2pm->A2pm) (periplasm)
   Two linked disacharide pentapeptide murein units (uncrosslinked, middle of chain) => D-Alanyl-D-alanine + Two disacharide linked murein units, pentapeptide corsslinked tripeptide (A2pm->A2pm) (middle of chain)  (periplasm)

3. Murein L,D-carboxypeptidase (murein5px3p) (periplasm), EC 3.4.17.13
   H2O + Two disacharide linked murein units, pentapeptide corsslinked tripeptide (A2pm->A2pm) (middle of chain) => D-Alanyl-D-alanine + Two disacharide linked murein units, tripeptide crosslinked tripeptide (A2pm->A2pm) (middle of chain)  (periplasm)

Subsystem: Murein Biosynthesis